Pseudomonas_E_sp__S3_bc03__testmultiplegenomes_RAST_fbamodel_SEED_model (TheMEMOLab/SalmonMicrobialGenomeAtlas_SMGA): Fatty Acid Degradation
Organism: an organism or community that the file does not name
12 reactions and 26 genes.
The model file names no subsystems; reactions are grouped by the subsystem or pathway that their identifiers have in BiGG, VMH, KEGG or MetaCyc, so a group may be only a fragment of its pathway.

1. Acetyl-CoA:acetyl-CoA C-acetyltransferase, EC 2.3.1.9
   2 Acetyl-CoA → CoA + Acetoacetyl-CoA  (cytosol_0)
   Genes: (Pseudomonas_E_sp._S3_bc03__testmultiplegenomes.RAST.CDS.448 or Pseudomonas_E_sp._S3_bc03__testmultiplegenomes.RAST.CDS.875) or (Pseudomonas_E_sp._S3_bc03__testmultiplegenomes.RAST.CDS.2010 or Pseudomonas_E_sp._S3_bc03__testmultiplegenomes.RAST.CDS.4871 or Pseudomonas_E_sp._S3_bc03__testmultiplegenomes.RAST.CDS.4653 or Pseudomonas_E_sp._S3_bc03__testmultiplegenomes.RAST.CDS.875) or Pseudomonas_E_sp._S3_bc03__testmultiplegenomes.RAST.CDS.2821 or Pseudomonas_E_sp._S3_bc03__testmultiplegenomes.RAST.CDS.5971

2. (S)-3-Hydroxybutanoyl-CoA:NAD+ oxidoreductase, EC 1.1.1.211, 1.1.1.35
   NAD + (S)-3-Hydroxybutyryl-CoA ⇌ NADH + H+ + Acetoacetyl-CoA  (cytosol_0)
   Genes: (Pseudomonas_E_sp._S3_bc03__testmultiplegenomes.RAST.CDS.874 or Pseudomonas_E_sp._S3_bc03__testmultiplegenomes.RAST.CDS.873 or Pseudomonas_E_sp._S3_bc03__testmultiplegenomes.RAST.CDS.2432 or Pseudomonas_E_sp._S3_bc03__testmultiplegenomes.RAST.CDS.4870) or (Pseudomonas_E_sp._S3_bc03__testmultiplegenomes.RAST.CDS.874 or Pseudomonas_E_sp._S3_bc03__testmultiplegenomes.RAST.CDS.873 or Pseudomonas_E_sp._S3_bc03__testmultiplegenomes.RAST.CDS.2432 or Pseudomonas_E_sp._S3_bc03__testmultiplegenomes.RAST.CDS.4144 or Pseudomonas_E_sp._S3_bc03__testmultiplegenomes.RAST.CDS.4870 or Pseudomonas_E_sp._S3_bc03__testmultiplegenomes.RAST.CDS.250)

3. (S)-3-Hydroxybutanoyl-CoA hydro-lyase, EC 4.2.1.-, 4.2.1.17, 4.2.1.55
   (S)-3-Hydroxybutyryl-CoA → H2O + Crotonyl-CoA  (cytosol_0)
   Genes: (Pseudomonas_E_sp._S3_bc03__testmultiplegenomes.RAST.CDS.874 or Pseudomonas_E_sp._S3_bc03__testmultiplegenomes.RAST.CDS.873 or Pseudomonas_E_sp._S3_bc03__testmultiplegenomes.RAST.CDS.4144 or Pseudomonas_E_sp._S3_bc03__testmultiplegenomes.RAST.CDS.2432 or Pseudomonas_E_sp._S3_bc03__testmultiplegenomes.RAST.CDS.250 or Pseudomonas_E_sp._S3_bc03__testmultiplegenomes.RAST.CDS.4870) or Pseudomonas_E_sp._S3_bc03__testmultiplegenomes.RAST.CDS.5969

4. Butanoyl-CoA:oxygen 2-oxidoreductase, EC 1.3.3.6, 1.3.8.1, 1.3.99.-
   Crotonyl-CoA + FADH2 → FAD + H+ + Butyryl-CoA  (cytosol_0)
   Genes: Pseudomonas_E_sp._S3_bc03__testmultiplegenomes.RAST.CDS.5970 or (Pseudomonas_E_sp._S3_bc03__testmultiplegenomes.RAST.CDS.3854 or Pseudomonas_E_sp._S3_bc03__testmultiplegenomes.RAST.CDS.996 or Pseudomonas_E_sp._S3_bc03__testmultiplegenomes.RAST.CDS.4553 or Pseudomonas_E_sp._S3_bc03__testmultiplegenomes.RAST.CDS.1373 or Pseudomonas_E_sp._S3_bc03__testmultiplegenomes.RAST.CDS.2472 or Pseudomonas_E_sp._S3_bc03__testmultiplegenomes.RAST.CDS.3585 or Pseudomonas_E_sp._S3_bc03__testmultiplegenomes.RAST.CDS.798 or Pseudomonas_E_sp._S3_bc03__testmultiplegenomes.RAST.CDS.5189 or Pseudomonas_E_sp._S3_bc03__testmultiplegenomes.RAST.CDS.2471) or Pseudomonas_E_sp._S3_bc03__testmultiplegenomes.RAST.CDS.3359

5. Octanoyl-CoA:oxygen 2-oxidoreductase, EC 1.3.3.6, 1.3.99.-, 1.3.99.13
   FAD + H+ + Octanoyl-CoA ⇌ FADH2 + (2E)-Octenoyl-CoA  (cytosol_0)
   Genes: Pseudomonas_E_sp._S3_bc03__testmultiplegenomes.RAST.CDS.5970 or (Pseudomonas_E_sp._S3_bc03__testmultiplegenomes.RAST.CDS.996 or Pseudomonas_E_sp._S3_bc03__testmultiplegenomes.RAST.CDS.3854 or Pseudomonas_E_sp._S3_bc03__testmultiplegenomes.RAST.CDS.4553 or Pseudomonas_E_sp._S3_bc03__testmultiplegenomes.RAST.CDS.1373 or Pseudomonas_E_sp._S3_bc03__testmultiplegenomes.RAST.CDS.2472 or Pseudomonas_E_sp._S3_bc03__testmultiplegenomes.RAST.CDS.5189 or Pseudomonas_E_sp._S3_bc03__testmultiplegenomes.RAST.CDS.2471 or Pseudomonas_E_sp._S3_bc03__testmultiplegenomes.RAST.CDS.3585 or Pseudomonas_E_sp._S3_bc03__testmultiplegenomes.RAST.CDS.798)

6. Lauroyl-CoA:(acceptor) 2,3-oxidoreductase, EC 1.3.3.6, 1.3.99.-, 1.3.99.13
   FAD + H+ + Lauroyl-CoA ⇌ FADH2 + (2E)-Dodecenoyl-CoA  (cytosol_0)
   Genes: Pseudomonas_E_sp._S3_bc03__testmultiplegenomes.RAST.CDS.5970 or (Pseudomonas_E_sp._S3_bc03__testmultiplegenomes.RAST.CDS.3854 or Pseudomonas_E_sp._S3_bc03__testmultiplegenomes.RAST.CDS.996 or Pseudomonas_E_sp._S3_bc03__testmultiplegenomes.RAST.CDS.3585 or Pseudomonas_E_sp._S3_bc03__testmultiplegenomes.RAST.CDS.798 or Pseudomonas_E_sp._S3_bc03__testmultiplegenomes.RAST.CDS.2471 or Pseudomonas_E_sp._S3_bc03__testmultiplegenomes.RAST.CDS.5189 or Pseudomonas_E_sp._S3_bc03__testmultiplegenomes.RAST.CDS.4553 or Pseudomonas_E_sp._S3_bc03__testmultiplegenomes.RAST.CDS.2472 or Pseudomonas_E_sp._S3_bc03__testmultiplegenomes.RAST.CDS.1373)

7. Decanoyl-CoA:(acceptor) 2,3-oxidoreductase, EC 1.3.3.6, 1.3.99.-, 1.3.99.13
   FAD + H+ + Decanoyl-CoA ⇌ FADH2 + (2E)-Decenoyl-CoA  (cytosol_0)
   Genes: Pseudomonas_E_sp._S3_bc03__testmultiplegenomes.RAST.CDS.5970 or (Pseudomonas_E_sp._S3_bc03__testmultiplegenomes.RAST.CDS.3854 or Pseudomonas_E_sp._S3_bc03__testmultiplegenomes.RAST.CDS.996 or Pseudomonas_E_sp._S3_bc03__testmultiplegenomes.RAST.CDS.3585 or Pseudomonas_E_sp._S3_bc03__testmultiplegenomes.RAST.CDS.798 or Pseudomonas_E_sp._S3_bc03__testmultiplegenomes.RAST.CDS.2471 or Pseudomonas_E_sp._S3_bc03__testmultiplegenomes.RAST.CDS.5189 or Pseudomonas_E_sp._S3_bc03__testmultiplegenomes.RAST.CDS.4553 or Pseudomonas_E_sp._S3_bc03__testmultiplegenomes.RAST.CDS.1373 or Pseudomonas_E_sp._S3_bc03__testmultiplegenomes.RAST.CDS.2472)

8. Glutaryl-CoA:(acceptor) 2,3-oxidoreductase (decarboxylating), EC 1.3.99.7
   FAD + H+ + Glutaryl-CoA → CO2 + Crotonyl-CoA + FADH2  (cytosol_0)
   Genes: (Pseudomonas_E_sp._S3_bc03__testmultiplegenomes.RAST.CDS.3854 or Pseudomonas_E_sp._S3_bc03__testmultiplegenomes.RAST.CDS.996 or Pseudomonas_E_sp._S3_bc03__testmultiplegenomes.RAST.CDS.4553 or Pseudomonas_E_sp._S3_bc03__testmultiplegenomes.RAST.CDS.2472 or Pseudomonas_E_sp._S3_bc03__testmultiplegenomes.RAST.CDS.1373 or Pseudomonas_E_sp._S3_bc03__testmultiplegenomes.RAST.CDS.798 or Pseudomonas_E_sp._S3_bc03__testmultiplegenomes.RAST.CDS.3585 or Pseudomonas_E_sp._S3_bc03__testmultiplegenomes.RAST.CDS.5189 or Pseudomonas_E_sp._S3_bc03__testmultiplegenomes.RAST.CDS.2471) or Pseudomonas_E_sp._S3_bc03__testmultiplegenomes.RAST.CDS.2580

9. Tetradecanoyl-CoA:(acceptor) 2,3-oxidoreductase, EC 1.3.3.6, 1.3.99.-, 1.3.99.13
   FAD + H+ + Myristoyl-CoA ⇌ FADH2 + (2E)-Tetradecenoyl-CoA  (cytosol_0)
   Genes: Pseudomonas_E_sp._S3_bc03__testmultiplegenomes.RAST.CDS.3585 or Pseudomonas_E_sp._S3_bc03__testmultiplegenomes.RAST.CDS.798 or Pseudomonas_E_sp._S3_bc03__testmultiplegenomes.RAST.CDS.5189 or Pseudomonas_E_sp._S3_bc03__testmultiplegenomes.RAST.CDS.2471 or Pseudomonas_E_sp._S3_bc03__testmultiplegenomes.RAST.CDS.4553 or Pseudomonas_E_sp._S3_bc03__testmultiplegenomes.RAST.CDS.2472 or Pseudomonas_E_sp._S3_bc03__testmultiplegenomes.RAST.CDS.1373 or Pseudomonas_E_sp._S3_bc03__testmultiplegenomes.RAST.CDS.3854 or Pseudomonas_E_sp._S3_bc03__testmultiplegenomes.RAST.CDS.996

10. (S)-3-Hydroxybutanoyl-CoA 3-epimerase, EC 5.1.2.3
   (S)-3-Hydroxybutyryl-CoA ⇌ (R)-3-Hydroxybutanoyl-CoA  (cytosol_0)
   Genes: Pseudomonas_E_sp._S3_bc03__testmultiplegenomes.RAST.CDS.874 or Pseudomonas_E_sp._S3_bc03__testmultiplegenomes.RAST.CDS.873 or Pseudomonas_E_sp._S3_bc03__testmultiplegenomes.RAST.CDS.2432 or Pseudomonas_E_sp._S3_bc03__testmultiplegenomes.RAST.CDS.4870

11. Palmitoyl-CoA:oxygen 2-oxidoreductase, EC 1.3.3.6, 1.3.8.9, 1.3.99.-
   FAD + H+ + Palmitoyl-CoA ⇌ FADH2 + (2E)-Hexadecenoyl-CoA  (cytosol_0)
   Genes: Pseudomonas_E_sp._S3_bc03__testmultiplegenomes.RAST.CDS.5970 or (Pseudomonas_E_sp._S3_bc03__testmultiplegenomes.RAST.CDS.2472 or Pseudomonas_E_sp._S3_bc03__testmultiplegenomes.RAST.CDS.1373 or Pseudomonas_E_sp._S3_bc03__testmultiplegenomes.RAST.CDS.4553 or Pseudomonas_E_sp._S3_bc03__testmultiplegenomes.RAST.CDS.5189 or Pseudomonas_E_sp._S3_bc03__testmultiplegenomes.RAST.CDS.2471 or Pseudomonas_E_sp._S3_bc03__testmultiplegenomes.RAST.CDS.798 or Pseudomonas_E_sp._S3_bc03__testmultiplegenomes.RAST.CDS.3585 or Pseudomonas_E_sp._S3_bc03__testmultiplegenomes.RAST.CDS.996 or Pseudomonas_E_sp._S3_bc03__testmultiplegenomes.RAST.CDS.3854)

12. Hexanoyl-CoA:(acceptor) 2,3-oxidoreductase, EC 1.3.3.6, 1.3.8.1, 1.3.99.-
   FAD + H+ + Hexanoyl-CoA ⇌ FADH2 + (2E)-Hexenoyl-CoA  (cytosol_0)
   Genes: Pseudomonas_E_sp._S3_bc03__testmultiplegenomes.RAST.CDS.5970 or (Pseudomonas_E_sp._S3_bc03__testmultiplegenomes.RAST.CDS.4553 or Pseudomonas_E_sp._S3_bc03__testmultiplegenomes.RAST.CDS.1373 or Pseudomonas_E_sp._S3_bc03__testmultiplegenomes.RAST.CDS.2472 or Pseudomonas_E_sp._S3_bc03__testmultiplegenomes.RAST.CDS.798 or Pseudomonas_E_sp._S3_bc03__testmultiplegenomes.RAST.CDS.3585 or Pseudomonas_E_sp._S3_bc03__testmultiplegenomes.RAST.CDS.2471 or Pseudomonas_E_sp._S3_bc03__testmultiplegenomes.RAST.CDS.5189 or Pseudomonas_E_sp._S3_bc03__testmultiplegenomes.RAST.CDS.3854 or Pseudomonas_E_sp._S3_bc03__testmultiplegenomes.RAST.CDS.996) or Pseudomonas_E_sp._S3_bc03__testmultiplegenomes.RAST.CDS.3359